Glycine and Serine Metabolism in an organism or community that the file does not name
Subsystem of NP_bin_67_pep (JianfengLiu1/Biohydrogen_GEMs_iMeta), a genome-scale metabolic model of an organism or community that the file does not name. It holds 8 reactions and 9 genes.
The model file names no subsystems; reactions are grouped by the subsystem or pathway that their identifiers have in BiGG, VMH, KEGG or MetaCyc, so a group may be only a fragment of its pathway.

1. Alanine glyoxylate aminotransferase  irreversible, EC 2.6.1.44
   L-Alanine + Glyoxylate <-> Glycine + Pyruvate  (cytosol)
   Genes: NP_bin_67_GM000070

2. Glycine hydroxymethyltransferase, reversible, EC 2.1.2.1
   L-Serine + 5,6,7,8-Tetrahydrofolate <-> Glycine + H2O + 5,10-Methylenetetrahydrofolate  (cytosol)
   Genes: NP_bin_67_GM001310

3. Glycine C-acetyltransferase, EC 2.3.1.29, 2.3.1.37
   Acetyl-CoA + Glycine <-> L-2-Amino-3-oxobutanoate + CoA  (cytosol)
   Genes: NP_bin_67_GM000891

4. Glycerate kinase, EC 2.7.1.165, 2.7.1.31
   ATP + (R)-Glycerate -> D-Glycerate 2-phosphate + ADP + H+  (cytosol)
   Genes: NP_bin_67_GM001765

5. Phosphoglycerate dehydrogenase, EC 1.1.1.95
   3-Phospho-D-glycerate + NAD+ -> 3-Phosphohydroxypyruvate + H+ + NADH  (cytosol)
   Genes: NP_bin_67_GM001005 or NP_bin_67_GM001133

6. Phosphoserine transaminase, EC 2.6.1.52
   3-Phosphohydroxypyruvate + L-Glutamate -> 2-Oxoglutarate + O-Phospho-L-serine  (cytosol)
   Genes: NP_bin_67_GM000070

7. Phosphoserine phosphatase (L-serine), EC 3.1.3.3
   H2O + O-Phospho-L-serine -> Phosphate + L-Serine  (cytosol)
   Genes: NP_bin_67_GM000583

8. L-threonine dehydrogenase, EC 1.1.1.103
   NAD+ + L-Threonine -> L-2-Amino-3-oxobutanoate + H+ + NADH  (cytosol)
   Genes: NP_bin_67_GM000015 or NP_bin_67_GM001771